Tyrosine metabolism in Homo sapiens
Subsystem of Context-specific HBEC model from Recon3D via FASTCORE (MSBIDynamics/HMPV-Host-VBOF), a genome-scale metabolic model of Homo sapiens. It holds 12 reactions and 11 genes.
The model file names no subsystems; reactions are grouped by the subsystem or pathway that their identifiers have in BiGG, VMH, KEGG or MetaCyc, so a group may be only a fragment of its pathway.

1. 3,4-Dihydroxymandelaldehyde:NAD+ oxidoreductase (34DHXMANDACOX), EC 1.2.1.5
   3,4-Dihydroxymandelaldehyde + H2O + NAD+ → 3,4-Dihydroxymandelate + 2 H+ + NADH  (cytosol)
   Genes: ALDH3B1 or ALDH3A1 or ALDH1A3

2. 3,4-Dihydroxymandelaldehyde:NADP+ oxidoreductase (34DHXMANDACOX_NADP), EC 1.2.1.5
   3,4-Dihydroxymandelaldehyde + H2O + NADP+ ⇌ 3,4-Dihydroxymandelate + 2 H+ + NADPH  (cytosol)
   Genes: ALDH3B1 or ALDH3B2

3. 4HOXPACDOX LPAREN NADP RPAREN (4HOXPACDOX_NADP), EC 1.2.1.5
   4-Hydroxyphenylacetaldehyde + H2O + NADP+ ⇌ 4-Hydroxyphenylacetate + 2 H+ + NADPH  (cytosol)
   Genes: ALDH3B2 or ALDH1A3 or ALDH3B1 or ALDH3A1

4. Tyrosine:dopa oxidase (TYRDOPO), EC 1.14.18.1
   O2 + 2 L-Tyrosine → 2 3,4-Dihydroxy-L-phenylalanine  (cytosol)
   Genes: TYR

5. 3-Hydroxy-L-tyrosine carboxy-lyase (3HLYTCL), EC 4.1.1.28
   3,4-Dihydroxy-L-phenylalanine + H+ → CO2 + Dopamine  (cytosol)
   Genes: DDC

6. Dopamine:amet O-methyltransferase (DOPAMT), EC 2.1.1.6
   S-Adenosyl-L-methionine + Dopamine → 3-Methoxytyramine + S-Adenosyl-L-homocysteine + H+  (cytosol)
   Genes: COMT or COMT

7. 3-Methoxytyramine:oxygen oxidoreductase (deaminating) (3MOXTYROX), EC 1.4.3.4
   3-Methoxytyramine + H2O + O2 → 3-Methoxy-4-hydroxyphenylacetaldehyde + Hydrogen peroxide + Ammonium  (cytosol)
   Genes: MAOA or MAOB

8. 3-Methoxy-4-hydroxyphenylacetaldehyde:NAD+ oxidoreductase (3M4HDXPAC), EC 1.2.1.5
   3-Methoxy-4-hydroxyphenylacetaldehyde + H2O + NAD+ ⇌ 2 H+ + Homovanillate + NADH  (cytosol)
   Genes: ALDH3A1 or ALDH3B1 or ALDH3B2 or ALDH1A3

9. 34DHPLACOX LPAREN NADP RPAREN (34DHPLACOX_NADP), EC 1.2.1.5
   3,4-Dihydroxyphenylacetaldehyde + H2O + NADP+ ⇌ 3-4-Dihydroxyphenylacetate + 2 H+ + NADPH  (cytosol)
   Genes: ALDH3B2 or ALDH3B1 or ALDH3A1

10. 3-Methoxy-4-hydroxyphenylglycolaldehyde:NAD+ oxidoreductase (3MOX4HOXPGALDOX), EC 1.2.1.5
   3-Methoxy-4-hydroxyphenylglycolaldehyde + H2O + NAD+ → 3-Methoxy-4-hydroxymandelate + 2 H+ + NADH  (cytosol)
   Genes: ALDH3B2 or ALDH1A3 or ALDH3B1 or ALDH3A1

11. 3-Methoxy-4-hydroxyphenylglycolaldehyde:NADP+ oxidoreductase (3MOX4HOXPGALDOX_NADP), EC 1.2.1.5
   3-Methoxy-4-hydroxyphenylglycolaldehyde + H2O + NADP+ ⇌ 3-Methoxy-4-hydroxymandelate + 2 H+ + NADPH  (cytosol)
   Genes: ALDH3B2 or ALDH1A3 or ALDH3B1 or ALDH3A1

12. Tyrosine transaminase  irreversible  mitochondrial (TYRTAim), EC 2.6.1.57, 2.6.1.5, 2.6.1.9, 2.6.1.1
   3-(4-Hydroxyphenyl)pyruvate + L-Glutamate ⇌ 2-Oxoglutarate + L-Tyrosine  (mitochondria)
   Genes: TAT or GOT2